Metabolic pathways - Chelonia mydas (green sea turtle) (part 7 of 13)
KEGG pathway cmy01100
Organism: Chelonia mydas (green sea turtle) (Eukaryotes > Animals > Reptiles > Testudines)
Projected from a reference pathway through KEGG orthologs, so not all of it need apply to this organism.

[Further reactions]
- Sulfate <=> Adenylyl sulfate. ATP + Sulfate <=> Diphosphate + Adenylyl sulfate (R00529, EC 2.7.7.4). Catalysed by 3'-phosphoadenosine 5'-phosphosulfate synthase: PAPSS2 (102945229), PAPSS1 (102948325).
- Adenylyl sulfate <=> 3'-Phosphoadenylyl sulfate. ATP + Adenylyl sulfate <=> ADP + 3'-Phosphoadenylyl sulfate (R00509, EC 2.7.1.25). Catalysed by 3'-phosphoadenosine 5'-phosphosulfate synthase: PAPSS2, PAPSS1.
- 2,5-Dioxopentanoate <=> 2-Oxoglutarate. 2,5-Dioxopentanoate + NADP+ + H2O <=> 2-Oxoglutarate + NADPH + H+ (R00264, EC 1.2.1.3). Catalysed by aldehyde dehydrogenase (NAD+): ALDH3A2, ALDH2, ALDH16A1.
- Phenylpyruvate <=> L-Phenylalanine. L-Phenylalanine + 2-Oxoglutarate <=> Phenylpyruvate + L-Glutamate (R00694, EC 2.6.1.1, 2.6.1.5). Catalysed by tyrosine aminotransferase: TAT; aspartate aminotransferase, cytoplasmic: GOT1L1, GOT1; aspartate aminotransferase, mitochondrial: GOT2.
- L-Glutamate 5-semialdehyde <=> L-Glutamate. L-Glutamate 5-semialdehyde + NADP+ + H2O <=> L-Glutamate + NADPH + H+ (R13148, EC 1.2.1.88). Catalysed by 1-pyrroline-5-carboxylate dehydrogenase: ALDH4A1 (102936383).
- D-Mannose 6-phosphate <=> 3-Deoxy-D-glycero-D-galacto-non-2-ulopyranosonate 9-phosphate. Phosphoenolpyruvate + D-Mannose 6-phosphate + H2O <=> 3-Deoxy-D-glycero-D-galacto-non-2-ulopyranosonate 9-phosphate + Orthophosphate (R11439, EC 2.5.1.132). Catalysed by sialic acid synthase: NANS.
- 3-Deoxy-D-glycero-D-galacto-non-2-ulopyranosonate <=> CMP-3-deoxy-D-glycero-D-galacto-non-2-ulopyranosonate. CTP + 3-Deoxy-D-glycero-D-galacto-non-2-ulopyranosonate <=> Diphosphate + CMP-3-deoxy-D-glycero-D-galacto-non-2-ulopyranosonate (R11441, EC 2.7.7.92). Catalysed by N-acylneuraminate/3-deoxy-D-glycero-D-galacto-nononate cytidylyltransferase: CMAS.
- UDP-glucuronate <=> UDP-D-xylose. UDP-glucuronate <=> UDP-D-xylose + CO2 (R01384, EC 4.1.1.35). Catalysed by UDP-glucuronate decarboxylase: UXS1 (102947194).
- myo-Inositol <=> D-Glucuronate. myo-Inositol + Oxygen <=> D-Glucuronate + H2O (R01184, EC 1.13.99.1). Catalysed by inositol oxygenase: MIOX (102929345).
- N-Acetyl-D-glucosamine <=> N-Acetyl-D-glucosamine 6-phosphate. ATP + N-Acetyl-D-glucosamine <=> ADP + N-Acetyl-D-glucosamine 6-phosphate (R01201, EC 2.7.1.59). Catalysed by N-acetylglucosamine kinase: NAGK (102930363).
- L-Ornithine <=> Putrescine. L-Ornithine <=> Putrescine + CO2 (R00670, EC 4.1.1.17). Catalysed by ornithine decarboxylase: ODC1 (102948249).
- Lc3Cer <=> Paragloboside. UDP-D-galactose + Lc3Cer <=> UDP + Paragloboside (R05977, EC 2.4.1.275, 2.4.1.-). Catalysed by beta-1,4-galactosyltransferase 1: B4GALT1; beta-1,4-galactosyltransferase 2: B4GALT2; beta-1,4-galactosyltransferase 3: 102937186, B4GALT3; beta-1,4-galactosyltransferase 4: B4GALT4 (102946330).
- Hexadecanoic acid <=> Palmitoyl-CoA. ATP + Hexadecanoic acid + CoA <=> AMP + Palmitoyl-CoA + Diphosphate (R01280, EC 6.2.1.3). Catalysed by long-chain-fatty-acid---CoA ligase: ACSL1 (102931044), ACSL5 (102932722), ACSL6 (102933997), ACSL4 (102943277), ACSL3 (102945945); long-chain-fatty-acid---CoA ligase: ACSBG2 (102935821), ACSBG1 (102946949).
- Ubiquinone + NADH + H+ => Ubiquinol + NAD+. Ubiquinone + NADH + H+ + 4 H+ <=> Ubiquinol + NAD+ + 4 H+ (R11945, EC 7.1.1.2). Catalysed by NADH-ubiquinone oxidoreductase chain 1: ND1 (808642); NADH-ubiquinone oxidoreductase chain 2: ND2 (808652); NADH-ubiquinone oxidoreductase chain 3: ND3 (808647); NADH-ubiquinone oxidoreductase chain 4: ND4 (808653); NADH-ubiquinone oxidoreductase chain 4L: ND4L (808643); NADH-ubiquinone oxidoreductase chain 5: ND5 (808654); NADH-ubiquinone oxidoreductase chain 6: ND6 (808650); NADH dehydrogenase (ubiquinone) Fe-S protein 1: NDUFS1 (102946143); NADH dehydrogenase (ubiquinone) Fe-S protein 2: NDUFS2 (102936535); NADH dehydrogenase (ubiquinone) Fe-S protein 3: NDUFS3 (102936933); NADH dehydrogenase (ubiquinone) Fe-S protein 7: NDUFS7 (102941830); NADH dehydrogenase (ubiquinone) Fe-S protein 8: NDUFS8 (102930887); NADH dehydrogenase (ubiquinone) flavoprotein 1: NDUFV1 (102944248); NADH dehydrogenase (ubiquinone) flavoprotein 2: NDUFV2 (102941957).
- Ubiquinone + Succinate <=> Ubiquinol + Fumarate (R13223, EC 1.3.5.1). Catalysed by succinate dehydrogenase (ubiquinone) flavoprotein subunit: SDHA; succinate dehydrogenase (ubiquinone) iron-sulfur subunit: SDHB.
- D-Ribose 5-phosphate <=> 5-Phospho-alpha-D-ribose 1-diphosphate. ATP + D-Ribose 5-phosphate <=> AMP + 5-Phospho-alpha-D-ribose 1-diphosphate (R01049, EC 2.7.6.1). Catalysed by ribose-phosphate pyrophosphokinase: PRPS2 (102935977), PRPS1 (102947018).
- (Glc)3 (GlcNAc)2 (Man)9 (PP-Dol)1 + Protein asparagine <=> Dolichyl diphosphate + (Glc)3 (GlcNAc)2 (Man)9 (Asn)1. Protein asparagine + G00008 <=> Dolichyl diphosphate + G00009 (R05976, EC 2.4.99.18). Catalysed by dolichyl-diphosphooligosaccharide---protein glycosyltransferase subunit 4: OST4 (119565723); dolichyl-diphosphooligosaccharide---protein glycosyltransferase: STT3B (102932718), STT3A (102945433); dolichyl-diphosphooligosaccharide---protein glycosyltransferase subunit 1 (ribophorin I): RPN1 (102945403); dolichyl-diphosphooligosaccharide---protein glycosyltransferase subunit 2 (ribophorin II): RPN2 (102939049); dolichyl-diphosphooligosaccharide---protein glycosyltransferase subunit DAD1/OST2: DAD1 (114022273); dolichyl-diphosphooligosaccharide---protein glycosyltransferase subunit DDOST/WBP1: DDOST (102939622).
- ADP + Orthophosphate <=> ATP + H2O. ATP + H2O <=> ADP + Orthophosphate (R00086, EC 3.6.1.15, 3.6.1.5, 3.6.1.-). Catalysed by adenosinetriphosphatase: ENTPD2 (102942628); apyrase: ENTPD3 (102934720), ENTPD8 (102946038), 102946260, 102946489, ENTPD1 (102947751); nucleoside-triphosphatase: NTPCR (102936311).
- Malonyl-[acyl-carrier protein] + Hexadecanoyl-[acp] <=> 3-Oxostearoyl-[acp]. Hexadecanoyl-[acp] + Malonyl-[acyl-carrier protein] <=> 3-Oxostearoyl-[acp] + Acyl-carrier protein + CO2 (R07762, EC 2.3.1.179, 2.3.1.199). Catalysed by 3-oxoacyl-[acyl-carrier-protein] synthase II: OXSM; elongation of very long chain fatty acids protein 6: ELOVL6 (102933307), ELOVL3 (102943907).
- Octanoyl-[acp] <=> Octanoic acid. Octanoyl-[acp] + H2O <=> Acyl-carrier protein + Octanoic acid (R08157, EC 3.1.2.21). Catalysed by medium-chain acyl-[acyl-carrier-protein] hydrolase: OLAH.
- Decanoyl-[acp] <=> Decanoic acid. Decanoyl-[acp] + H2O <=> Acyl-carrier protein + Decanoic acid (R08158, EC 3.1.2.21). Catalysed by medium-chain acyl-[acyl-carrier-protein] hydrolase: OLAH.
- Tetradecanoyl-[acp] <=> Tetradecanoic acid. Tetradecanoyl-[acp] + H2O <=> Acyl-carrier protein + Tetradecanoic acid (R08159, EC 3.1.2.14). Catalysed by fatty acid synthase, animal type: FASN.
- Hexadecanoyl-[acp] <=> Hexadecanoic acid. Hexadecanoyl-[acp] + H2O <=> Acyl-carrier protein + Hexadecanoic acid (R01706, EC 2.3.1.85). Catalysed by fatty acid synthase, animal type: FASN.
- Hexadecanoic acid <=> Palmitoyl-CoA. Palmitoyl-CoA + H2O <=> CoA + Hexadecanoic acid (R01274, EC 3.1.2.2, 3.1.2.22). Catalysed by acyl-coenzyme A thioesterase 1/2/4: 102929521, 102935513, 102943760; palmitoyl-protein thioesterase: PPT1 (102945976); acyl-coenzyme A thioesterase 7: ACOT7 (102930522).
- Palmitoyl-CoA + Retinol <=> CoA + Retinyl palmitate (R02367, EC 2.3.1.76). Catalysed by diacylglycerol O-acyltransferase 1: 102930647, DGAT1.
- Links Retinyl palmitate and Hexadecanoic acid + Retinol. Retinyl palmitate + H2O <=> Retinol + Hexadecanoic acid (R02368, EC 3.1.1.-). Catalysed by patatin-like phospholipase domain-containing protein 4: PNPLA4 (102945552).
- Retinol <=> Retinal. Retinol + NAD+ <=> Retinal + NADH + H+ (R02124, EC 1.1.1.1, 1.1.1.105). Catalysed by S-(hydroxymethyl)glutathione dehydrogenase / alcohol dehydrogenase: 102946787; retinol dehydrogenase / 3alpha-hydroxysteroid dehydrogenase: 102934689; retinol dehydrogenase 16: 102944769; 17beta-estradiol 17-dehydrogenase / all-trans-retinol dehydrogenase (NAD+) / 3alpha(17beta)-hydroxysteroid dehydrogenase (NAD+): 102944543; alcohol dehydrogenase 1/7: 102932219; alcohol dehydrogenase 4: 102947015; all-trans-retinol dehydrogenase (NAD+): 102933472, 102934983; dehydrogenase/reductase SDR family member 7C: DHRS7C (102947634).
- Retinal <=> beta-Carotene. beta-Carotene + Oxygen <=> 2 Retinal (R00032, EC 1.13.11.63). Catalysed by beta-carotene 15,15'-dioxygenase: BCO1 (102929893).
- Retinal <=> Retinoate. Retinal + NAD+ + H2O <=> Retinoate + NADH + H+ (R02123, EC 1.2.1.36). Catalysed by retinal dehydrogenase: ALDH1A3 (102939103), ALDH1A2 (102943259), ALDH1A1 (102943361).
- Retinoate <=> all-trans-4-Hydroxyretinoic acid. Retinoate + [Reduced NADPH---hemoprotein reductase] + Oxygen <=> all-trans-4-Hydroxyretinoic acid + [Oxidized NADPH---hemoprotein reductase] + H2O (R08392, EC 1.14.14.1, 1.14.14.-). Catalysed by cytochrome P450 family 2 subfamily C: 102931882; cytochrome P450 family 2 subfamily W1: 102941965; cytochrome P450 family 3 subfamily A: 102939531, 102943719, 119567199, 119567257; cytochrome P450 family 26 subfamily A: 102939037; cytochrome P450 family 26 subfamily B: 102946478; cytochrome P450 family 26 subfamily C: 102944483.
- Retinal <=> Retinoate. Retinal + Oxygen + H2O <=> Retinoate + Hydrogen peroxide (R02125, EC 1.2.3.1). Catalysed by aldehyde oxidase: 102932261, 102932848.
- Links Retinol and Retinyl ester. Acyl-CoA + Retinol <=> CoA + Retinyl ester (R02366, EC 2.3.1.76). Catalysed by diacylglycerol O-acyltransferase 1: 102930647, DGAT1.
- Links Retinyl ester and 11-cis-Retinol. Retinyl ester + H2O <=> 11-cis-Retinol + Fatty acid (R08388, EC 3.1.1.64). Catalysed by retinoid isomerohydrolase / lutein isomerase: RPE65 (102935763).
- 11-cis-Retinol <=> 11-cis-Retinyl palmitate. Palmitoyl-CoA + 11-cis-Retinol <=> CoA + 11-cis-Retinyl palmitate (R08381, EC 2.3.1.76). Catalysed by diacylglycerol O-acyltransferase 1: 102930647, DGAT1.
- 11-cis-Retinol <=> 11-cis-Retinyl palmitate. Palmitoylphosphatidylcholine + 11-cis-Retinol <=> 11-cis-Retinyl palmitate + 2-Acyl-sn-glycero-3-phosphocholine (R08389, EC 2.3.1.135). Catalysed by phosphatidylcholine-retinol O-acyltransferase: LRAT (102938217).
- Retinol <=> Retinal. Retinol + NADP+ <=> Retinal + NADPH + H+ (R08379, EC 1.1.1.300, 1.1.1.-). Catalysed by short-chain dehydrogenase/reductase 3: DHRS3 (102944040); dehydrogenase/reductase SDR family member 4: 119567966; retinol dehydrogenase 8: 102939470; retinol dehydrogenase 10: RDH10 (102942317), 102948124; retinol dehydrogenase 12: 102934533.
- Links Retinol and Retinyl ester. Phosphatidylcholine + Retinol <=> 2-Acyl-sn-glycero-3-phosphocholine + Retinyl ester (R08387, EC 2.3.1.135). Catalysed by phosphatidylcholine-retinol O-acyltransferase: LRAT.
- CoA <=> Acyl-carrier protein. CoA + Apo-[acyl-carrier protein] <=> Adenosine 3',5'-bisphosphate + Acyl-carrier protein (R01625, EC 2.7.8.-). Catalysed by 4'-phosphopantetheinyl transferase: AASDHPPT (102932367).
- Pantetheine 4'-phosphate <=> Dephospho-CoA. Dephospho-CoA + H2O <=> Pantetheine 4'-phosphate + AMP (R03036, EC 3.6.1.9). Catalysed by ectonucleotide pyrophosphatase/phosphodiesterase family member 1/3: ENPP3 (102940608), ENPP1 (102942975).
- Acetyl-CoA <=> Malonyl-CoA. Malonyl-CoA <=> Acetyl-CoA + CO2 (R00233, EC 4.1.1.9). Catalysed by malonyl-CoA decarboxylase: MLYCD (102942078).
- Malonyl-CoA <=> Very-long-chain 3-oxoacyl-CoA. Very-long-chain acyl-CoA + Malonyl-CoA <=> Very-long-chain 3-oxoacyl-CoA + CO2 + CoA (R10825, EC 2.3.1.199). Catalysed by elongation of very long chain fatty acids protein 6: ELOVL6, ELOVL3; elongation of very long chain fatty acids protein 2: ELOVL2 (102930723); elongation of very long chain fatty acids protein 5: ELOVL5 (102933860); elongation of very long chain fatty acids protein 1: ELOVL1 (102936820); elongation of very long chain fatty acids protein 4: 102932502, ELOVL4 (102939512); elongation of very long chain fatty acids protein 7: ELOVL7 (102936627).
- Acetoacetyl-CoA <=> Acetoacetate. Succinyl-CoA + Acetoacetate <=> Succinate + Acetoacetyl-CoA (R00410, EC 2.8.3.5). Catalysed by 3-oxoacid CoA-transferase: OXCT1 (102942043).
- Acetoacetyl-CoA <=> Acetoacetate. ATP + Acetoacetate + CoA <=> AMP + Diphosphate + Acetoacetyl-CoA (R01357, EC 6.2.1.16). Catalysed by acetoacetyl-CoA synthetase: AACS (102944180).
- Cholesterol <=> Cholesterol sulfate. Cholesterol + Sulfate <=> Cholesterol sulfate + H2O (R08941, EC 3.1.6.2). Catalysed by steryl-sulfatase: STS (102945328).
- Cholesterol <=> Cholesterol sulfate. Cholesterol + 3'-Phosphoadenylyl sulfate <=> Cholesterol sulfate + Adenosine 3',5'-bisphosphate (R08977, EC 2.8.2.2). Catalysed by alcohol sulfotransferase: 102934596, 102944260, 102945897, SULT2A1 (102945923), 102948381, 119564114, 119564115, 119564130, 119564220.
- Cholesterol <=> 7-Dehydrocholesterol. Cholesterol + Oxygen + NADH + H+ <=> 7-Dehydrocholesterol + NAD+ + 2 H2O (R11007, EC 1.14.19.21). Catalysed by cholesterol 7-desaturase: 102936991.
- Cholesterol <=> 7-Dehydrocholesterol. Cholesterol + Oxygen + NADPH + H+ <=> 7-Dehydrocholesterol + NADP+ + 2 H2O (R11008, EC 1.14.19.21). Catalysed by cholesterol 7-desaturase: 102936991.
- 3alpha,7alpha-Dihydroxy-5beta-cholestane <=> 3alpha,7alpha,12alpha-Trihydroxy-5beta-cholestane. 3alpha,7alpha-Dihydroxy-5beta-cholestane + [Reduced NADPH---hemoprotein reductase] + Oxygen <=> 3alpha,7alpha,12alpha-Trihydroxy-5beta-cholestane + [Oxidized NADPH---hemoprotein reductase] + H2O (R07204, EC 1.14.14.139). Catalysed by sterol 12-alpha-hydroxylase: 102934823.
- Episterol <=> 5,7,24(28)-Ergostatrienol. Episterol + 2 Ferrocytochrome b5 + Oxygen + 2 H+ <=> 5,7,24(28)-Ergostatrienol + 2 Ferricytochrome b5 + 2 H2O (R07505). Catalysed by Delta7-sterol 5-desaturase: SC5D.
- 24-Methylenecholesterol <=> 24-epi-Campesterol. 24-Methylenecholesterol + NADPH + H+ <=> 24-epi-Campesterol + NADP+ (R11096, EC 1.3.1.-). Catalysed by Delta24-sterol reductase: DHCR24.
- beta-Alanine <=> beta-Alanyl-L-lysine. ATP + L-Lysine + beta-Alanine <=> ADP + Orthophosphate + beta-Alanyl-L-lysine (R00910, EC 6.3.2.11). Catalysed by carnosine synthase: CARNS1 (102932637).
- beta-Alanine <=> Carnosine. ATP + L-Histidine + beta-Alanine <=> ADP + Orthophosphate + Carnosine (R01164, EC 6.3.2.11). Catalysed by carnosine synthase: CARNS1.
- beta-Alanine <=> Carnosine. Carnosine + H2O <=> beta-Alanine + L-Histidine (R01166, EC 3.4.13.18, 3.4.13.20). Catalysed by beta-Ala-His dipeptidase: CNDP1 (102938002); cytosolic nonspecific dipeptidase: CNDP2 (102938228).
- beta-Alanine + N(pi)-Methyl-L-histidine <=> beta-Alanyl-N(pi)-methyl-L-histidine. ATP + N(pi)-Methyl-L-histidine + beta-Alanine <=> ADP + Orthophosphate + beta-Alanyl-N(pi)-methyl-L-histidine (R03286, EC 6.3.2.11). Catalysed by carnosine synthase: CARNS1.
- beta-Alanine + N(pi)-Methyl-L-histidine <=> beta-Alanyl-N(pi)-methyl-L-histidine. beta-Alanyl-N(pi)-methyl-L-histidine + H2O <=> beta-Alanine + N(pi)-Methyl-L-histidine (R03288, EC 3.4.13.20). Catalysed by beta-Ala-His dipeptidase: CNDP1.
- 3-Oxopropanoate <=> beta-Alanine. beta-Alanine + 2-Oxoglutarate <=> 3-Oxopropanoate + L-Glutamate (R00908, EC 2.6.1.19). Catalysed by 4-aminobutyrate aminotransferase / (S)-3-amino-2-methylpropionate transaminase: ABAT.
- Propanoyl-CoA <=> (S)-Methylmalonyl-CoA. (S)-Methylmalonyl-CoA <=> Propanoyl-CoA + CO2 (R00923, EC 4.1.1.-). Catalysed by ethylmalonyl-CoA/methylmalonyl-CoA decarboxylase: ECHDC1 (102945116).
- Methylmalonate <=> (R)-Methylmalonyl-CoA. Methylmalonate + CoA + ATP <=> (R)-Methylmalonyl-CoA + AMP + Diphosphate (R03383, EC 6.2.1.-). Catalysed by malonyl-CoA/methylmalonyl-CoA synthetase: ACSF3 (102929679).
- Propanoyl-CoA <=> 2-Methylacetoacetyl-CoA. Propanoyl-CoA + Acetyl-CoA <=> CoA + 2-Methylacetoacetyl-CoA (R00927, EC 2.3.1.16). Catalysed by acetyl-CoA acyltransferase 2: ACAA2; acetyl-CoA acyltransferase: HADHB; acetyl-CoA acyltransferase 1: ACAA1.
- Propanoyl-CoA <=> Enzyme N6-(S-propyldihydrolipoyl)lysine. Propanoyl-CoA + Enzyme N6-(dihydrolipoyl)lysine <=> CoA + Enzyme N6-(S-propyldihydrolipoyl)lysine (R10998, EC 2.3.1.168). Catalysed by 2-oxoisovalerate dehydrogenase E2 component (dihydrolipoyl transacylase): DBT.
- L-Glutamate <=> L-Glutamine. L-Glutamine + H2O <=> L-Glutamate + Ammonia (R00256, EC 3.5.1.2, 6.3.5.5). Catalysed by glutaminase: GLS (102934877); carbamoyl-phosphate synthase / aspartate carbamoyltransferase / dihydroorotase: CAD.
- 2-Oxoglutaramate <=> 2-Oxoglutarate. 2-Oxoglutaramate + H2O <=> 2-Oxoglutarate + Ammonia (R00269, EC 3.5.1.3). Catalysed by omega-amidase: NIT2 (102946783).
- L-Glutamate <=> (S)-1-Pyrroline-5-carboxylate. (S)-1-Pyrroline-5-carboxylate + NAD+ + 2 H2O <=> L-Glutamate + NADH + H+ (R00707, EC 1.2.1.88). Catalysed by 1-pyrroline-5-carboxylate dehydrogenase: ALDH4A1.
- 2-Oxoglutarate <=> L-Glutamate. L-Glutamate + NAD+ + H2O <=> 2-Oxoglutarate + Ammonia + NADH + H+ (R00243, EC 1.4.1.3). Catalysed by glutamate dehydrogenase (NAD(P)+): 102931400, GLUD1.
- Glycine + 2-Oxoglutarate <=> Glyoxylate + L-Glutamate. Glycine + H2O + Oxygen <=> Glyoxylate + Ammonia + Hydrogen peroxide (R00366, EC 1.4.3.3). Catalysed by D-amino-acid oxidase: DAO (102942158).
- Glyoxylate <=> Glycolate. Glycolate + NADP+ <=> Glyoxylate + NADPH + H+ (R00465, EC 1.1.1.79). Catalysed by glyoxylate/hydroxypyruvate reductase: 102937531, 102937755.
- Glyoxylate <=> (4R)-4-Hydroxy-2-oxoglutarate. (4R)-4-Hydroxy-2-oxoglutarate <=> Pyruvate + Glyoxylate (R00471, EC 4.1.3.16). Catalysed by 4-hydroxy-2-oxoglutarate aldolase: HOGA1 (114018236).
- (4R)-4-Hydroxy-2-oxoglutarate <=> L-erythro-4-Hydroxyglutamate. L-erythro-4-Hydroxyglutamate + 2-Oxoglutarate <=> (4R)-4-Hydroxy-2-oxoglutarate + L-Glutamate (R05052, EC 2.6.1.1). Catalysed by aspartate aminotransferase, cytoplasmic: GOT1L1, GOT1; aspartate aminotransferase, mitochondrial: GOT2.
- L-erythro-4-Hydroxyglutamate <=> L-1-Pyrroline-3-hydroxy-5-carboxylate. L-1-Pyrroline-3-hydroxy-5-carboxylate + NAD+ + 2 H2O <=> L-erythro-4-Hydroxyglutamate + NADH + H+ (R04444, EC 1.2.1.88). Catalysed by 1-pyrroline-5-carboxylate dehydrogenase: ALDH4A1.
- L-erythro-4-Hydroxyglutamate <=> L-1-Pyrroline-3-hydroxy-5-carboxylate. L-1-Pyrroline-3-hydroxy-5-carboxylate + NADP+ + 2 H2O <=> L-erythro-4-Hydroxyglutamate + NADPH + H+ (R04445, EC 1.2.1.88). Catalysed by 1-pyrroline-5-carboxylate dehydrogenase: ALDH4A1.
- L-erythro-4-Hydroxyglutamate <=> L-4-Hydroxyglutamate semialdehyde. L-erythro-4-Hydroxyglutamate + NADH + H+ <=> L-4-Hydroxyglutamate semialdehyde + NAD+ + H2O (R05051, EC 1.2.1.88). Catalysed by 1-pyrroline-5-carboxylate dehydrogenase: ALDH4A1.
- L-Serine + Glyoxylate <=> Glycine + Hydroxypyruvate. L-Serine + Pyruvate <=> Hydroxypyruvate + L-Alanine (R00585, EC 2.6.1.51). Catalysed by alanine-glyoxylate transaminase / serine-glyoxylate transaminase / serine-pyruvate transaminase: AGXT.
- Pyridoxine <=> Pyridoxine phosphate. ATP + Pyridoxine <=> ADP + Pyridoxine phosphate (R01909, EC 2.7.1.35). Catalysed by pyridoxine kinase: PDXK (102944003).
- Pyridoxine <=> Pyridoxine phosphate. Pyridoxine + Orthophosphate <=> Pyridoxine phosphate + H2O (R01911, EC 3.1.3.74). Catalysed by pyridoxal phosphatase: PDXP (122465065); pyridoxal phosphate phosphatase PHOSPHO2: PHOSPHO2 (102933406).
- Hydroxypyruvate <=> 2-Hydroxy-3-oxopropanoate (R01394, EC 5.3.1.22). Catalysed by hydroxypyruvate isomerase: HYI (102940962).
- Glycine <=> L-2-Amino-3-oxobutanoic acid. Acetyl-CoA + Glycine <=> CoA + L-2-Amino-3-oxobutanoic acid (R00371, EC 2.3.1.29). Catalysed by glycine C-acetyltransferase: GCAT (102934732).
- Glycine <=> L-Threonine. L-Threonine <=> Glycine + Acetaldehyde (R00751, EC 4.1.2.48). Catalysed by threonine aldolase: 102931023.
- L-Threonine <=> L-2-Amino-3-oxobutanoic acid. L-Threonine + NAD+ <=> L-2-Amino-3-oxobutanoic acid + NADH + H+ (R01465, EC 1.1.1.103). Catalysed by threonine 3-dehydrogenase: 102930668.
- L-Aspartate <=> N-Acetyl-L-aspartate. Acetyl-CoA + L-Aspartate <=> CoA + N-Acetyl-L-aspartate (R00487, EC 2.3.1.17). Catalysed by aspartate N-acetyltransferase: ASPNAT (102941545).
- L-Aspartate <=> N-Acetyl-L-aspartate. N-Acetyl-L-aspartate + H2O <=> Acetate + L-Aspartate (R00488, EC 3.5.1.15). Catalysed by aspartoacylase: ASPA (102933639).
- D-Aspartate <=> Oxaloacetate. D-Aspartate + H2O + Oxygen <=> Oxaloacetate + Ammonia + Hydrogen peroxide (R00359, EC 1.4.3.1). Catalysed by D-aspartate oxidase: DDO (102934324).
- Acetate <=> Acetyl-CoA. Acetyl-CoA + H2O <=> CoA + Acetate (R00227, EC 3.1.2.1). Catalysed by acetyl-CoA hydrolase: ACOT12 (102944174).
- Acetate <=> Acetyl adenylate. ATP + Acetate <=> Diphosphate + Acetyl adenylate (R00316, EC 6.2.1.1). Catalysed by acetyl-CoA synthetase: ACSS1, 102943359, ACSS2.
- Acetyl adenylate <=> Acetyl-CoA. Acetyl adenylate + CoA <=> AMP + Acetyl-CoA (R00236, EC 6.2.1.1). Catalysed by acetyl-CoA synthetase: ACSS1, 102943359, ACSS2.
- Acetaldehyde <=> Acetate. Acetaldehyde + NAD+ + H2O <=> Acetate + NADH + H+ (R00710, EC 1.2.1.3). Catalysed by aldehyde dehydrogenase (NAD+): ALDH3A2, ALDH2, ALDH16A1; aldehyde dehydrogenase family 9 member A1: ALDH9A1; aldehyde dehydrogenase family 7 member A1: ALDH7A1.
- Acetaldehyde <=> Acetate. Acetaldehyde + NADP+ + H2O <=> Acetate + NADPH + H+ (R00711, EC 1.2.1.5). Catalysed by aldehyde dehydrogenase (NAD(P)+): 102931111, ALDH3B1.
- Pyruvate <=> (R)-Lactate. (R)-Lactate + 2 Ferricytochrome c <=> Pyruvate + 2 Ferrocytochrome c + 2 H+ (R00197, EC 1.1.2.4). Catalysed by D-lactate dehydrogenase (cytochrome): LDHD (102937967).
- Acetyl phosphate <=> Acetate. Acetyl phosphate + H2O <=> Acetate + Orthophosphate (R00317, EC 3.6.1.7). Catalysed by acylphosphatase: ACYP1 (102941344), 102947791, ACYP2 (102948312).
- Pyruvate <=> Acetyl-CoA. Pyruvate + CoA + NAD+ <=> Acetyl-CoA + CO2 + NADH + H+ (R00209, EC 1.2.1.104). Catalysed by pyruvate dehydrogenase E1 component subunit alpha: PDHA1 (102943157); pyruvate dehydrogenase E1 component subunit beta: PDHB (102934941); dihydrolipoyl dehydrogenase: DLD; pyruvate dehydrogenase E2 component (dihydrolipoyllysine-residue acetyltransferase): DLAT (102947754).
- Pyruvate <=> (S)-Lactate. (S)-Lactate + NAD+ <=> Pyruvate + NADH + H+ (R00703, EC 1.1.1.27). Catalysed by L-lactate dehydrogenase: LDHA (102935646), LDHB (102940127).
- Pyruvate <=> L-Cysteine. L-Cysteine + H2O <=> Hydrogen sulfide + Pyruvate + Ammonia (R00782, EC 4.4.1.1, 4.4.1.13). Catalysed by kynurenine---oxoglutarate transaminase / cysteine-S-conjugate beta-lyase / glutamine---phenylpyruvate transaminase: KYAT1, KYAT3; cystathionine gamma-lyase: CTH.
- L-Cystine <=> Thiocysteine. L-Cystine + H2O <=> Pyruvate + Ammonia + Thiocysteine (R02408, EC 4.4.1.1, 4.4.1.13). Catalysed by kynurenine---oxoglutarate transaminase / cysteine-S-conjugate beta-lyase / glutamine---phenylpyruvate transaminase: KYAT1, KYAT3; cystathionine gamma-lyase: CTH.
- L-Cysteate <=> 3-Sulfopyruvate. L-Cysteate + 2-Oxoglutarate <=> 3-Sulfopyruvate + L-Glutamate (R02433, EC 2.6.1.1). Catalysed by aspartate aminotransferase, cytoplasmic: GOT1L1, GOT1; aspartate aminotransferase, mitochondrial: GOT2.
- Pyruvate <=> Mercaptopyruvate. Mercaptopyruvate + Thioredoxin <=> Hydrogen sulfide + Pyruvate + Thioredoxin disulfide (R03105, EC 2.8.1.2). Catalysed by thiosulfate/3-mercaptopyruvate sulfurtransferase: MPST (102936957), TST (102937188).
- Mercaptopyruvate <=> L-Cysteine. L-Cysteine + 2-Oxoglutarate <=> Mercaptopyruvate + L-Glutamate (R00895, EC 2.6.1.3). Catalysed by cysteine transaminase: CISD1 (102933650).
- 3-Sulfinylpyruvate <=> 3-Sulfino-L-alanine. 3-Sulfino-L-alanine + 2-Oxoglutarate <=> 3-Sulfinylpyruvate + L-Glutamate (R02619, EC 2.6.1.1). Catalysed by aspartate aminotransferase, cytoplasmic: GOT1L1, GOT1; aspartate aminotransferase, mitochondrial: GOT2.
- 3-Sulfino-L-alanine <=> L-Cysteine. L-Cysteine + Oxygen <=> 3-Sulfino-L-alanine (R00893, EC 1.13.11.20). Catalysed by cysteine dioxygenase: CDO1 (102940727).
- L-Cysteine + [Enzyme]-cysteine <=> [Enzyme]-S-sulfanylcysteine. [Enzyme]-cysteine + L-Cysteine <=> [Enzyme]-S-sulfanylcysteine + L-Alanine (R07460, EC 2.8.1.7). Catalysed by cysteine desulfurase: NFS1 (102930617).
- 3-Sulfino-L-alanine <=> Hypotaurine. 3-Sulfino-L-alanine <=> Hypotaurine + CO2 (R02466, EC 4.1.1.15, 4.1.1.29). Catalysed by glutamate decarboxylase: GAD1, 102934045, GAD2; sulfinoalanine decarboxylase / aspartate 1-decarboxylase: CSAD, GADL1.
- Taurine <=> L-Cysteate. L-Cysteate <=> Taurine + CO2 (R01682, EC 4.1.1.15, 4.1.1.29). Catalysed by glutamate decarboxylase: GAD1, 102934045, GAD2; sulfinoalanine decarboxylase / aspartate 1-decarboxylase: CSAD, GADL1.
- Hypotaurine <=> Taurine. Hypotaurine + NADPH + H+ + Oxygen <=> Taurine + NADP+ + H2O (R12959, EC 1.8.1.-). Catalysed by dimethylaniline monooxygenase (N-oxide forming) / hypotaurine monooxygenase: 102929468, 102929691, 102931687, 102936211, 102936435, 102938406.
- Mercaptopyruvate <=> L-Cysteine. L-Cysteine + 2-Oxoglutarate <=> Mercaptopyruvate + Glutamate (R00896, EC 2.6.1.1). Catalysed by aspartate aminotransferase, cytoplasmic: GOT1L1, GOT1; aspartate aminotransferase, mitochondrial: GOT2.
- Phosphoenolpyruvate <=> Pyruvate. Nucleoside triphosphate + Pyruvate <=> NDP + Phosphoenolpyruvate (R02320, EC 2.7.1.40). Catalysed by pyruvate kinase: PKM; pyruvate kinase isozymes R/L: PKLR.
- Oxaloacetate <=> L-Aspartate. L-Aspartate + H2O + Oxygen <=> Oxaloacetate + Ammonia + Hydrogen peroxide (R00357, EC 1.4.3.2). Catalysed by L-amino-acid oxidase: 102942718, 102945232, 102945460, 102945689, 102945918, 102947871.
- 2-Oxoglutarate <=> Succinyl-CoA. 2-Oxoglutarate + CoA + NAD+ <=> Succinyl-CoA + CO2 + NADH + H+ (R08549, EC 1.2.1.105). Catalysed by 2-oxoglutarate dehydrogenase E1 component: OGDH, OGDHL; dihydrolipoyl dehydrogenase: DLD; 2-oxoglutarate dehydrogenase E2 component (dihydrolipoamide succinyltransferase): DLST.
- D-Glutamate <=> D-Glutamine. D-Glutamine + H2O <=> D-Glutamate + Ammonia (R01579, EC 3.5.1.2). Catalysed by glutaminase: GLS.
- D-Glutamate <=> 5-Oxo-D-proline. D-Glutamate <=> 5-Oxo-D-proline + H2O (R01583, EC 4.2.1.48). Catalysed by D-glutamate cyclase: DGLUCY (102931212).
- trans,trans-Farnesyl diphosphate <=> Squalene. 2 trans,trans-Farnesyl diphosphate + NADPH + H+ <=> Squalene + 2 Diphosphate + NADP+ (R06223, EC 2.5.1.21). Catalysed by farnesyl-diphosphate farnesyltransferase: 102929796, 102930012.
- Lanosterol <=> 4,4-Dimethyl-5alpha-cholesta-8,14,24-trien-3beta-ol. Lanosterol + 6 Reduced ferredoxin + 6 H+ + 3 Oxygen <=> 4,4-Dimethyl-5alpha-cholesta-8,14,24-trien-3beta-ol + Formate + 6 Oxidized ferredoxin + 4 H2O (R12323, EC 1.14.15.36). Catalysed by sterol 14alpha-demethylase: 102945327.
- Zymosterol <=> 5alpha-Cholesta-7,24-dien-3beta-ol (R04804, EC 5.3.3.5). Catalysed by cholestenol Delta-isomerase: EBP.
- Desmosterol <=> Cholesterol. Cholesterol + NADP+ <=> Desmosterol + H+ + NADPH (R01457, EC 1.3.1.72). Catalysed by Delta24-sterol reductase: DHCR24.
- 7-Dehydrodesmosterol <=> 7-Dehydrocholesterol. 7-Dehydrodesmosterol + NADPH + H+ <=> 7-Dehydrocholesterol + NADP+ (R07507, EC 1.3.1.72). Catalysed by Delta24-sterol reductase: DHCR24.
- Lathosterol <=> 5alpha-Cholesta-7,24-dien-3beta-ol. Lathosterol + NADP+ <=> 5alpha-Cholesta-7,24-dien-3beta-ol + NADPH + H+ (R05703, EC 1.3.1.72). Catalysed by Delta24-sterol reductase: DHCR24.
- 2-Methylpropanoyl-CoA <=> 2-Methylprop-2-enoyl-CoA. 2-Methylpropanoyl-CoA + Acceptor <=> 2-Methylprop-2-enoyl-CoA + Reduced acceptor (R02661, EC 1.3.8.1, 1.3.8.5, 1.3.8.7, 1.3.99.-). Catalysed by butyryl-CoA dehydrogenase: ACADS; acyl-CoA dehydrogenase: ACADM; short-chain 2-methylacyl-CoA dehydrogenase: ACADSB; isobutyryl-CoA dehydrogenase: ACAD8 (102934048).
- 2-Methylprop-2-enoyl-CoA <=> (S)-3-Hydroxyisobutyryl-CoA. 2-Methylprop-2-enoyl-CoA + H2O <=> (S)-3-Hydroxyisobutyryl-CoA (R04224, EC 4.2.1.17). Catalysed by enoyl-CoA hydratase: ECHS1; enoyl-CoA hydratase / 3-hydroxyacyl-CoA dehydrogenase / 3,2-trans-enoyl-CoA isomerase: EHHADH; enoyl-CoA hydratase / long-chain 3-hydroxyacyl-CoA dehydrogenase: HADHA.
- (S)-3-Hydroxyisobutyryl-CoA <=> (S)-3-Hydroxyisobutyrate. (S)-3-Hydroxyisobutyryl-CoA + H2O <=> CoA + (S)-3-Hydroxyisobutyrate (R05064, EC 3.1.2.4). Catalysed by 3-hydroxyisobutyryl-CoA hydrolase: HIBCH.
- (S)-3-Hydroxyisobutyrate <=> (S)-Methylmalonate semialdehyde. (S)-3-Hydroxyisobutyrate + NAD+ <=> (S)-Methylmalonate semialdehyde + NADH + H+ (R05066, EC 1.1.1.31). Catalysed by 3-hydroxyisobutyrate dehydrogenase: HIBADH (102934679).
- (S)-Methylmalonate semialdehyde <=> Propanoyl-CoA. (S)-Methylmalonate semialdehyde + CoA + NAD+ <=> Propanoyl-CoA + CO2 + NADH + H+ (R00935, EC 1.2.1.27). Catalysed by malonate-semialdehyde dehydrogenase (acetylating) / methylmalonate-semialdehyde dehydrogenase: ALDH6A1.
- (S)-Methylmalonate semialdehyde <=> Methylmalonate. (S)-Methylmalonate semialdehyde + NAD+ + H2O <=> Methylmalonate + NADH + H+ (R03869, EC 1.2.1.3). Catalysed by aldehyde dehydrogenase (NAD+): ALDH3A2, ALDH2, ALDH16A1; aldehyde dehydrogenase family 9 member A1: ALDH9A1; aldehyde dehydrogenase family 7 member A1: ALDH7A1.
- (S)-Methylmalonate semialdehyde <=> Methylmalonate. Methylmalonate + Hydrogen peroxide <=> (S)-Methylmalonate semialdehyde + Oxygen + H2O (R03871, EC 1.2.3.1). Catalysed by aldehyde oxidase: 102932261, 102932848.
- (S)-Methylmalonate semialdehyde <=> L-3-Aminoisobutanoate. L-3-Aminoisobutanoate + 2-Oxoglutarate <=> (S)-Methylmalonate semialdehyde + L-Glutamate (R04188, EC 2.6.1.22). Catalysed by 4-aminobutyrate aminotransferase / (S)-3-amino-2-methylpropionate transaminase: ABAT.
- 2-Methylpropanoyl-CoA <=> [Dihydrolipoyllysine-residue (2-methylpropanoyl)transferase] S-(2-methylpropanoyl)dihydrolipoyllysine. 2-Methylpropanoyl-CoA + Enzyme N6-(dihydrolipoyl)lysine <=> CoA + [Dihydrolipoyllysine-residue (2-methylpropanoyl)transferase] S-(2-methylpropanoyl)dihydrolipoyllysine (R02662, EC 2.3.1.168). Catalysed by 2-oxoisovalerate dehydrogenase E2 component (dihydrolipoyl transacylase): DBT.
